AGORA2 Pseudomonas stutzeri XLDN R: Alanine and aspartate metabolism
Organism: Pseudomonas stutzeri XLDN R
10 reactions and 17 genes.
Reactions are grouped by the subsystem they have in other AGORA2 strains.

reaction | equation | compartment | EC | gene rule | PMID
ALAR: Alanine Racemase | L-alanine <=> D-alanine | cytoplasm | 5.1.1.1 | 1200345.6.1035.peg | -
ALAALA: D-alanine--D-alanine ligase (EC 6.3.2.4) | 2 D-alanine + ATP => ADP + D-Alanyl-D-alanine + H+ + phosphate | cytoplasm | 6.3.2.4 | - | -
DAAD: D-Amino acid dehydrogenase | D-alanine + FAD + H2O => FADH2 + Ammonium + Pyruvate | cytoplasm | 1.4.99.1 | A598_RS0102770 or A598_RS0105855 or A598_RS0118910 | -
L_ALAOPAT: ala-L[c]:3-oxopropanoate aminotransferase | 2-methyl-3-oxopropanoate + L-alanine <=> (S)-3-aminoisobutyric acid + Pyruvate | cytoplasm | 2.6.1.18 | A598_RS0117490 or A598_RS0117385 | -
ARGSL: Argininosuccinate Lyase | N(omega)-(L-Arginino)succinate <=> L-arginine + Fumarate | cytoplasm | 4.3.2.1 | 1200345.6.3716_26.peg or 1200345.6.72_25.peg | -
ARGSS: Argininosuccinate Synthase | L-aspartate + ATP + L-citrulline => AMP + N(omega)-(L-Arginino)succinate + H+ + Diphosphate | cytoplasm | 6.3.4.5 | 1200345.6.756_23.peg | -
ASNS1: Asparagine Synthase (Glutamine-Hydrolysing) | L-aspartate + ATP + L-glutamine + H2O => AMP + L-asparagine + L-glutamate + H+ + Diphosphate | cytoplasm | 6.3.5.4 | 1200345.6.1249_11.peg | -
r0127: L-Asparagine Amidohydrolase / Cyanoamino Acid Metabolism / Nitrogen Metabolism Ec:3.5.1.1 Ec:3.5.1.38 | L-asparagine + H2O => L-aspartate + Ammonium | cytoplasm | 3.5.1.38 | 1200345.6.3317_16.peg | -
ASPT: L-aspartase | L-aspartate => Fumarate + Ammonium | cytoplasm | 4.3.1.1 | A598_RS0117105 | -
ASPTA: Aspartate Transaminase | 2-Oxoglutarate + L-aspartate <=> L-glutamate + Oxaloacetate | cytoplasm | 2.6.1.1 | 1200345.6.127.peg or 1200345.6.2842.peg or 1200345.6.3075.peg or 1200345.6.4239.peg or 1200345.6.954.peg | -

Genes: 1200345.6.1035.peg, 1200345.6.3716_26.peg, 1200345.6.72_25.peg, 1200345.6.756_23.peg, 1200345.6.1249_11.peg, A598_RS0117105, 1200345.6.127.peg, 1200345.6.2842.peg, 1200345.6.3075.peg, 1200345.6.4239.peg, 1200345.6.954.peg, A598_RS0102770, A598_RS0105855, A598_RS0118910, A598_RS0117490, A598_RS0117385, 1200345.6.3317_16.peg